Fischerella-sp-NIES-3754 (paromita98/RECONSTRUCTION-OF-GENOME-SCALE-METABOLIC-MODEL): monoacylglycerol metabolism (yeast)
Organism: an organism or community that the file does not name
4 reactions.

1. 1-acylglycerol acylhydrolase, EC 3.1.1.23
   H2O + Glyceride ⇌ H+ + Glycerol + Carboxylic acid  (cytosol)

2. 2-acylglycerol acylhydrolase, EC 3.1.1.23
   H2O + 2-Glyceride ⇌ H+ + Glycerol + Carboxylic acid  (cytosol)

3. Acyl-CoA:2-acylglycerol O-acyltransferase, EC 2.3.1.22
   2-Glyceride + Acyl-CoA → H+ + CoA + 1,2-Diacyl-sn-glycerol  (cytosol)

4. Acyl-CoA:2-acylglycerol O-acyltransferase, EC 2.3.1.22
   Glyceride + Acyl-CoA → H+ + CoA + 1,2-Diacyl-sn-glycerol  (cytosol)